SRR9220011.asm1 (Gibbons-Lab/2021_microbiome_course_data): 4 hydroxyphenylacetate catabolism
Organism: an organism or community that the file does not name
9 reactions and 6 genes.
The model file names no subsystems; reactions are grouped by the subsystem or pathway that their identifiers have in BiGG, VMH, KEGG or MetaCyc, so a group may be only a fragment of its pathway.

- 4 Hydroxyphenylacetic acid C8H8O3 + H+ + NADH + O2 → 3-4-Dihydroxyphenylacetate + H2O + NAD+ in the cytosol. 4 hydroxyphenylacetate 3 monooxygenase nadh (EC 1.14.14.9), encoded by k141_217_127. Rhea 16681, 16682; KEGG R02698; MetaNetX MNXR137947.
- 3-4-Dihydroxyphenylacetate + O2 → 2-Hydroxy-5-carboxymethylmuconate-Semialdehyde + H+ in the cytosol. 3 4 dihydroxyphenylacetate 2 3 dioxygenase (EC 1.13.11.15), no gene assigned. Rhea 15633, 15634; KEGG R03303; MetaNetX MNXR94835.
- 2-Hydroxy-5-carboxymethylmuconate-Semialdehyde + H2O + NAD+ → 5-Carboxymethyl-2-hydroxymuconate + 2 H+ + NADH in the cytosol. 4 carboxy 2 hydroxymuconate 6 semialdehyde dehydrogenase (EC 1.1.1.312, 1.2.1.60), encoded by k141_143_4 or k141_58_54. Rhea 15681, 15682; KEGG R04418; MetaNetX MNXR94997.
- 5-Carboxymethyl-2-hydroxymuconate → 5-Carboxy-2-oxohept-3-enedioate in the cytosol. 5 carboxymethyl 2 hydroxymuconate delta isomerase (EC 5.3.3.10), no gene assigned. KEGG R04379; MetaNetX MNXR142618.
- 5-Carboxy-2-oxohept-3-enedioate + H+ → 2-Hydroxyhepta-2-4-dienedioate + CO2 in the cytosol. 5 carboxy 2 oxohept 3 enedioate decarboxylation, encoded by k141_20_11. MetaNetX MNXR142617.
- 2-Hydroxyhepta-2-4-dienedioate + H2O → 4-Hydroxy-2-ketopimelate in the cytosol. 2hh24dd hydratase, encoded by k141_245_9. MetaNetX MNXR94799.
- 4-Hydroxy-2-ketopimelate → Pyruvate + Succinic semialdehyde in the cytosol. 4h2kpi Lyase (EC 4.1.2.52), encoded by k141_106_60. Rhea 25788, 25789; KEGG R01645; MetaNetX MNXR95000.
- 4-Hydroxyphenylacetate + H+ + NADH + O2 → 3-4-Dihydroxyphenylacetate + H2O + NAD+ in the cytosol. 4 hydroxyphenylacetate 3 monooxygenase nadh (EC 1.14.14.9), encoded by k141_217_127. MetaNetX MNXR95019.
- 3-4-Dihydroxyphenylacetate + O2 → 2-Hydroxy-5-carboxymethylmuconate-Semialdehyde + H+ in the cytosol. 3 4 dihydroxyphenylacetate 2 3 dioxygenase (EC 1.13.11.15), no gene assigned. Rhea 15633, 15634; KEGG R03303; MetaNetX MNXR94835.

Genes: k141_245_9, k141_106_60, k141_217_127, k141_143_4, k141_58_54, k141_20_11